Transport in an organism or community that the file does not name
Subsystem of SRR9205626.asm1 (Gibbons-Lab/2021_microbiome_course_data), a genome-scale metabolic model of an organism or community that the file does not name. It holds 158 reactions and 90 genes.
The model file names no subsystems; reactions are grouped by the subsystem or pathway that their identifiers have in BiGG, VMH, KEGG or MetaCyc, so a group may be only a fragment of its pathway.

reaction | equation | compartment | EC | gene rule | PMID
2 Phosphoglycolate transport inout via proton symport | 2-Phosphoglycolate [extracellular space] + H+ [extracellular space] <=> 2-Phosphoglycolate [cytosol] + H+ [cytosol] | several | - | - | -
3 methylbutanoic acid transport H symport | 3 methylbutanoic acid [cytosol] + H+ [cytosol] <=> 3 methylbutanoic acid [extracellular space] + H+ [extracellular space] | several | - | - | -
Trans-4-Hydroxy-L-proline transport (transport mechanism unknown - evidence from biolog data) | Trans 4 Hydroxy L proline [extracellular space] <=> Trans 4 Hydroxy L proline [cytosol] | several | - | - | -
5 Methylthio D ribose transport inout via proton symport | 5-Methylthio-D-ribose [extracellular space] + H+ [extracellular space] => 5-Methylthio-D-ribose [cytosol] + H+ [cytosol] | several | - | - | -
Dipeptide transport via ABC system ala-gln | Ala-Gln [extracellular space] + ATP [cytosol] + H2O [cytosol] => ADP [cytosol] + Ala-Gln [cytosol] + H+ [cytosol] + Phosphate [cytosol] | several | - | k141_51_176 | -
Dipeptide transport via ABC system ala-gly | L-alanylglycine [extracellular space] + ATP [cytosol] + H2O [cytosol] => ADP [cytosol] + L-alanylglycine [cytosol] + H+ [cytosol] + Phosphate [cytosol] | several | - | k141_51_176 | -
Dipeptide transport via ABC system ala-his | Ala-His [extracellular space] + ATP [cytosol] + H2O [cytosol] => ADP [cytosol] + Ala-His [cytosol] + H+ [cytosol] + Phosphate [cytosol] | several | - | k141_51_176 | -
Dipeptide transport via ABC system ala-leu | Ala-Leu [extracellular space] + ATP [cytosol] + H2O [cytosol] => ADP [cytosol] + Ala-Leu [cytosol] + H+ [cytosol] + Phosphate [cytosol] | several | - | k141_51_176 | -
Dipeptide transport via ABC system ala-thr | Ala-L-Thr-L [extracellular space] + ATP [cytosol] + H2O [cytosol] => ADP [cytosol] + Ala-L-Thr-L [cytosol] + H+ [cytosol] + Phosphate [cytosol] | several | - | k141_51_176 | -
L-alanine transport via ABC system | L-Alanine [extracellular space] + ATP [cytosol] + H2O [cytosol] => ADP [cytosol] + L-Alanine [cytosol] + H+ [cytosol] + Phosphate [cytosol] | several | - | k141_106_22 or k141_10_37 or k141_16_150 or k141_96_6 | -
L-arabinose transport via proton symport | L-Arabinose [extracellular space] + H+ [extracellular space] => L-Arabinose [cytosol] + H+ [cytosol] | several | - | k141_10_220 or k141_84_111 | -
L asparagine reversible transport via proton symport | L-Asparagine [extracellular space] + H+ [extracellular space] => L-Asparagine [cytosol] + H+ [cytosol] | several | - | k141_66_103 | -
L-aspartate transport via ABC system | L-Aspartate [extracellular space] + ATP [cytosol] + H2O [cytosol] => ADP [cytosol] + L-Aspartate [cytosol] + H+ [cytosol] + Phosphate [cytosol] | several | 3.6.3.21 | k141_106_22 or k141_10_37 or k141_16_150 | -
L aspartate reversible transport via proton symport | L-Aspartate [extracellular space] + H+ [extracellular space] => L-Aspartate [cytosol] + H+ [cytosol] | several | - | k141_66_103 | -
Biotin ABC transporter | ATP [cytosol] + Biotin [extracellular space] + H2O [cytosol] => ADP [cytosol] + Biotin [cytosol] + H+ [cytosol] + Phosphate [cytosol] | several | - | k141_25_19 | -
Calcium efflux  via ABC system | ATP [cytosol] + Calcium [cytosol] + H2O [cytosol] => ADP [cytosol] + Calcium [extracellular space] + H+ [cytosol] + Phosphate [cytosol] | several | 3.6.3.8 | k141_10_67 | -
Cadmium transport out via ABC system | ATP [cytosol] + Cadmium [cytosol] + H2O [cytosol] => ADP [cytosol] + Cadmium [extracellular space] + H+ [cytosol] + Phosphate [cytosol] | several | 3.6.3.3, 3.6.3.46 | k141_10_52 or k141_86_265 | -
Choline transport via ABC system | ATP [cytosol] + Choline [extracellular space] + H2O [cytosol] => ADP [cytosol] + Choline [cytosol] + H+ [cytosol] + Phosphate [cytosol] | several | - | k141_47_13 or (k141_40_21 and k141_47_13) | -
Choline sulfate transport in via ABC system | ATP [cytosol] + Choline sulfate [extracellular space] + H2O [cytosol] => ADP [cytosol] + Choline sulfate [cytosol] + H+ [cytosol] + Phosphate [cytosol] | several | - | k141_47_13 | -
COAt | CoA [extracellular space] <=> CoA [cytosol] | several | - | - | -
L-carnitine transport via ABC system | ATP [cytosol] + L-Carnitine [extracellular space] + H2O [cytosol] => ADP [cytosol] + L-Carnitine [cytosol] + H+ [cytosol] + Phosphate [cytosol] | several | - | k141_47_13 | -
L-cysteine transport via ABC system | ATP [cytosol] + L-Cysteine [extracellular space] + H2O [cytosol] => ADP [cytosol] + L-Cysteine [cytosol] + H+ [cytosol] + Phosphate [cytosol] | several | 3.6.3.21 | k141_106_22 or k141_10_37 or k141_16_150 | -
Major Facilitator(MFS) TCDB:2.A.1.14.6 | Chloride [extracellular space] <=> Chloride [cytosol] | several | - | k141_96_138 | -
D-alanine transport via proton symport | D-Alanine [extracellular space] + H+ [extracellular space] => D-Alanine [cytosol] + H+ [cytosol] | several | - | k141_34_43 | -
Dodecanoate transport via proton symport | Dodecanoate (n-C12:0) [periplasm] + H+ [periplasm] => Dodecanoate (n-C12:0) [cytosol] + H+ [cytosol] | several | - | - | -
Dipeptide transport via ABC system  ala asp | Ala L asp L [extracellular space] + ATP [cytosol] + H2O [cytosol] => ADP [cytosol] + Ala L asp L [cytosol] + H+ [cytosol] + Phosphate [cytosol] | several | - | k141_51_176 | -
Dipeptide transport via ABC system  gly glu | ATP [cytosol] + Gly glu L [extracellular space] + H2O [cytosol] => ADP [cytosol] + Gly glu L [cytosol] + H+ [cytosol] + Phosphate [cytosol] | several | - | k141_51_176 | -
Dipeptide transport via ABC system  met ala | ATP [cytosol] + H2O [cytosol] + Met L ala L C8H16N2O3S [extracellular space] => ADP [cytosol] + H+ [cytosol] + Met L ala L C8H16N2O3S [cytosol] + Phosphate [cytosol] | several | - | k141_51_176 | -
Dipeptide transport via ABC system  gly asp | ATP [cytosol] + Gly asp L [extracellular space] + H2O [cytosol] => ADP [cytosol] + Gly asp L [cytosol] + H+ [cytosol] + Phosphate [cytosol] | several | - | k141_51_176 | -
Dipeptide transport via ABC system  gly pro L | ATP [cytosol] + Gly pro L C7H12N2O3 [extracellular space] + H2O [cytosol] => ADP [cytosol] + Gly pro L C7H12N2O3 [cytosol] + H+ [cytosol] + Phosphate [cytosol] | several | - | k141_51_176 | -
Dipeptide transport via ABC system  cgly | ATP [cytosol] + Cys Gly [extracellular space] + H2O [cytosol] => ADP [cytosol] + Cys Gly [cytosol] + H+ [cytosol] + Phosphate [cytosol] | several | - | k141_51_176 | -
Dipeptide transport via ABC system  ala glu | Ala L glu L [extracellular space] + ATP [cytosol] + H2O [cytosol] => ADP [cytosol] + Ala L glu L [cytosol] + H+ [cytosol] + Phosphate [cytosol] | several | - | k141_51_176 | -
Dipeptide transport via ABC system  gly asn | ATP [cytosol] + Gly asn L [extracellular space] + H2O [cytosol] => ADP [cytosol] + Gly asn L [cytosol] + H+ [cytosol] + Phosphate [cytosol] | several | - | k141_51_176 | -
5-Deoxy-D-ribose transport by diffusion | 5'-deoxyribose [cytosol] => 5'-deoxyribose [extracellular space] | several | - | - | -
D-serine transport via proton symport | H+ [extracellular space] + D-Serine [extracellular space] => H+ [cytosol] + D-Serine [cytosol] | several | - | k141_34_43 | -
1-deoxy-d-xyluose transport | 1-deoxy-D-xylulose [extracellular space] <=> 1-deoxy-D-xylulose [periplasm] | several | - | - | -
Iron (II) transport via ABC system | ATP [cytosol] + Fe2+ [extracellular space] + H2O [cytosol] => ADP [cytosol] + Fe2+ [cytosol] + H+ [cytosol] + Phosphate [cytosol] | several | - | k141_104_150 or k141_104_83 or k141_84_310 or (k141_101_14 and k141_84_310) | -
Iron (III) transport via ABC system | ATP [cytosol] + Iron (Fe3+) [extracellular space] + H2O [cytosol] => ADP [cytosol] + Iron (Fe3+) [cytosol] + H+ [cytosol] + Phosphate [cytosol] | several | 3.6.3.30 | k141_101_13 or k141_106_22 or k141_51_11 or k141_74_24 or k141_84_310 or k141_84_311 or (k141_101_13 and k141_84_311) or (k141_106_22 and k141_84_311) or (k141_74_24 and k141_84_311) or (k141_84_310 and k141_84_311) | -
Iron  III  dicitrate transport via ABC system | ATP [cytosol] + 2 Citrate [extracellular space] + Iron (Fe3+) [extracellular space] + H2O [cytosol] => ADP [cytosol] + 2 Citrate [cytosol] + Iron (Fe3+) [cytosol] + H+ [cytosol] + Phosphate [cytosol] | several | - | k141_51_57 or (k141_101_14 and k141_74_24) or (k141_101_14 and k141_84_310) or (k141_74_24 and k141_84_311) or (k141_84_310 and k141_84_311) | -
D-fructose transport in via proton symport (periplasm) | D-Fructose [periplasm] + H+ [periplasm] => D-Fructose [cytosol] + H+ [cytosol] | several | - | k141_106_145 | -
D-galactonate transport via proton symport, reversible | D-Galactonate [extracellular space] + H+ [extracellular space] => D-Galactonate [cytosol] + H+ [cytosol] | several | - | k141_63_69 | -
Galactarate transport in via proton symport | D Galactarate [extracellular space] + H+ [extracellular space] => D Galactarate [cytosol] + H+ [cytosol] | several | - | - | -
Galactitol transport via PEP:Pyr PTS | Galactitol [extracellular space] + Phosphoenolpyruvate [cytosol] => Galactitol 1-phosphate [cytosol] + Pyruvate [cytosol] | several | - | k141_96_265 | -
Galactose transport via PTS | D-Galactose [extracellular space] + Phosphoenolpyruvate [cytosol] <=> D-Galactose 6-phosphate [cytosol] + Pyruvate [cytosol] | several | - | - | -
D-galacturonate transport via proton symport, reversible | D-Galacturonate [extracellular space] + H+ [extracellular space] => D-Galacturonate [cytosol] + H+ [cytosol] | several | - | k141_63_69 or k141_96_262 | -
D galactose transport in via proton symport | D-Galactose [extracellular space] + H+ [extracellular space] => D-Galactose [cytosol] + H+ [cytosol] | several | - | k141_104_79 or k141_16_98 or k141_84_111 | -
D gluconate transport via proton symport | D Gluconate [extracellular space] + H+ [extracellular space] => D Gluconate [cytosol] + H+ [cytosol] | several | - | - | -
D-gluconate transport via proton symport, reversible | D-Gluconate [extracellular space] + H+ [extracellular space] => D-Gluconate [cytosol] + H+ [cytosol] | several | - | k141_66_7 | -
D-glucuronate transport via proton symport, reversible | D-Glucuronate [extracellular space] + H+ [extracellular space] => D-Glucuronate [cytosol] + H+ [cytosol] | several | - | k141_63_69 or k141_96_262 | -
L-glutamine transport via ABC system | ATP [cytosol] + L-Glutamine [extracellular space] + H2O [cytosol] => ADP [cytosol] + L-Glutamine [cytosol] + H+ [cytosol] + Phosphate [cytosol] | several | 3.6.3.21 | k141_106_22 or k141_10_37 or k141_16_150 or k141_40_145 or k141_40_21 | -
Glucan transport via ATP transporter | ATP [cytosol] + Beta-1,3/1,4-glucan (Barley, n=6, Glc beta1->3,4 Glc) [extracellular space] + H2O [cytosol] => ADP [cytosol] + Beta-1,3/1,4-glucan (Barley, n=6, Glc beta1->3,4 Glc) [cytosol] + H+ [cytosol] + Phosphate [cytosol] | several | - | - | -
Glucan transport via ATP transporter | ATP [cytosol] + Beta-1,3/1,4-glucan (Barley, n=4, Glc beta1->3,4 Glc) [extracellular space] + H2O [cytosol] => ADP [cytosol] + Beta-1,3/1,4-glucan (Barley, n=4, Glc beta1->3,4 Glc) [cytosol] + H+ [cytosol] + Phosphate [cytosol] | several | - | - | -
L-glutamate transport via ABC system | ATP [cytosol] + L-Glutamate [extracellular space] + H2O [cytosol] => ADP [cytosol] + L-Glutamate [cytosol] + H+ [cytosol] + Phosphate [cytosol] | several | 3.6.3.21 | k141_106_22 or k141_10_37 or k141_16_150 or k141_51_293 | -
Glycerol 3 phosphate transport in via proton symport | Glycerol 3-phosphate [extracellular space] + H+ [extracellular space] => Glycerol 3-phosphate [cytosol] + H+ [cytosol] | several | - | k141_16_182 | -
Glycine betaine transport via ABC system | ATP [cytosol] + Glycine betaine [extracellular space] + H2O [cytosol] => ADP [cytosol] + Glycine betaine [cytosol] + H+ [cytosol] + Phosphate [cytosol] | several | - | k141_47_13 or (k141_40_21 and k141_47_13) or (k141_47_13 and k141_47_14) or (k141_47_13 and k141_47_14 and k141_47_15) | -
Glycerol-3-phosphate : phosphate antiporter | Glycerol 3-phosphate [extracellular space] + Phosphate [cytosol] => Glycerol 3-phosphate [cytosol] + Phosphate [extracellular space] | several | - | k141_16_182 | -
Gly-Cys ABC transporters | ATP [cytosol] + Gly-Cys [extracellular space] + H2O [cytosol] => ADP [cytosol] + Gly-Cys [cytosol] + Phosphate [cytosol] | several | - | k141_51_176 | -
Dipeptide transport via ABC system gly-gln | ATP [cytosol] + Gly-Gln [extracellular space] + H2O [cytosol] => ADP [cytosol] + Gly-Gln [cytosol] + H+ [cytosol] + Phosphate [cytosol] | several | - | k141_51_176 | -
Tripeptide transport | ATP [cytosol] + Glycine-glycine-glutamine tripeptide [extracellular space] + H2O [cytosol] => ADP [cytosol] + Glycine-glycine-glutamine tripeptide [cytosol] + H+ [cytosol] + Phosphate [cytosol] | several | - | k141_51_176 | -
Gly-Leu ABC transporters | ATP [cytosol] + Gly-Leu [extracellular space] + H2O [cytosol] => ADP [cytosol] + Gly-Leu [cytosol] + Phosphate [cytosol] | several | - | k141_51_176 | -
Dipeptide transport via ABC system gly-met | ATP [cytosol] + Gly-Met [extracellular space] + H2O [cytosol] => ADP [cytosol] + Gly-Met [cytosol] + H+ [cytosol] + Phosphate [cytosol] | several | - | k141_51_176 | -
Gly-Phe ABC transporters | ATP [cytosol] + Gly-Phe [extracellular space] + H2O [cytosol] => ADP [cytosol] + Gly-Phe [cytosol] + Phosphate [cytosol] | several | - | k141_51_176 | -
Gly-Try ABC transporters | ATP [cytosol] + Gly-Tyr [extracellular space] + H2O [cytosol] => ADP [cytosol] + Gly-Tyr [cytosol] + Phosphate [cytosol] | several | - | k141_51_176 | -
Glycine transport via ABC system | ATP [cytosol] + Glycine [periplasm] + H2O [cytosol] => ADP [cytosol] + Glycine [cytosol] + H+ [cytosol] + Phosphate [cytosol] | several | - | k141_10_37 or k141_8_136 | -
Glutathione transport | ATP [cytosol] + Reduced glutathione [extracellular space] + H2O [cytosol] => ADP [cytosol] + Reduced glutathione [cytosol] + H+ [cytosol] + Phosphate [cytosol] | several | - | k141_16_150 | -
H2s transport (diffusion) | Hydrogen sulfide [cytosol] <=> Hydrogen sulfide [extracellular space] | several | - | none (spontaneous) | -
Bicarbonate transport via ABC | ATP [cytosol] + H2O [cytosol] + Bicarbonate [extracellular space] => ADP [cytosol] + H+ [cytosol] + Bicarbonate [cytosol] + Phosphate [cytosol] | several | - | k141_104_83 | -
Heme transport via ABC system | ATP [cytosol] + H2O [cytosol] + Protoheme [extracellular space] => ADP [cytosol] + H+ [cytosol] + Protoheme [cytosol] + Phosphate [cytosol] | several | 3.6.3.41 | k141_101_14 | -
L-histidine transport via ABC system | ATP [cytosol] + H2O [cytosol] + L-Histidine [extracellular space] => ADP [cytosol] + H+ [cytosol] + L-Histidine [cytosol] + Phosphate [cytosol] | several | 3.6.3.21 | k141_106_22 or k141_10_37 or k141_16_150 or k141_96_8 | -
Hydroxymethl pyrimidine phosphate ABC transport | 4-Amino-5-hydroxymethyl-2-methylpyrimidine [extracellular space] + ATP [cytosol] + H2O [cytosol] => 4-Amino-5-hydroxymethyl-2-methylpyrimidine [cytosol] + ADP [cytosol] + H+ [cytosol] + Phosphate [cytosol] | several | - | k141_104_8 | -
Na+/succinate symporter | Sodium [extracellular space] + Succinate [extracellular space] => Sodium [cytosol] + Succinate [cytosol] | several | - | k141_51_93 | -
Ydroxyphenylacetate transport in via proton symporter | 4-Hydroxyphenylacetate [extracellular space] + H+ [extracellular space] => 4-Hydroxyphenylacetate [cytosol] + H+ [cytosol] | several | - | - | -
L-isoleucine transport via ABC system | ATP [cytosol] + H2O [cytosol] + L-Isoleucine [extracellular space] => ADP [cytosol] + H+ [cytosol] + L-Isoleucine [cytosol] + Phosphate [cytosol] | several | - | k141_106_22 or k141_10_37 or k141_16_150 or k141_96_6 | -
Inositol transport in via ABC transport | ATP [cytosol] + H2O [cytosol] + Myo-Inositol [extracellular space] => ADP [cytosol] + H+ [cytosol] + Myo-Inositol [cytosol] + Phosphate [cytosol] | several | - | k141_68_30 | -
Inositol transport in via proton symport | H+ [extracellular space] + Myo-Inositol [extracellular space] => H+ [cytosol] + Myo-Inositol [cytosol] | several | - | k141_84_111 or k141_8_99 | -
Cysteate transport via ABC system | L-Cysteate [extracellular space] + ATP [cytosol] + H2O [cytosol] => L-Cysteate [cytosol] + ADP [cytosol] + H+ [cytosol] + Phosphate [cytosol] | several | - | k141_86_319 | -
L-leucine transport via ABC system | ATP [cytosol] + H2O [cytosol] + L-Leucine [extracellular space] => ADP [cytosol] + H+ [cytosol] + L-Leucine [cytosol] + Phosphate [cytosol] | several | - | k141_106_22 or k141_10_37 or k141_16_150 or k141_96_6 | -
Lipoate transport via proton symport | H+ [extracellular space] + Lipoate [extracellular space] => H+ [cytosol] + Lipoate [cytosol] | several | - | k141_13_30 | -
Laminoribiose transport via ABC-transporter | ATP [cytosol] + H2O [cytosol] + Laminaribiose [extracellular space] => ADP [cytosol] + H+ [cytosol] + Laminaribiose [cytosol] + Phosphate [cytosol] | several | - | - | -
Tripeptide transport | ATP [cytosol] + H2O [cytosol] + Lysine-glutamine-glycine tripeptide [extracellular space] => ADP [cytosol] + H+ [cytosol] + Lysine-glutamine-glycine tripeptide [cytosol] + Phosphate [cytosol] | several | - | k141_51_176 | -
D-Malate transport (transport mechanism unknown - evidence from biolog data) | D-Malate [extracellular space] <=> D-Malate [cytosol] | several | - | - | -
L malate reversible transport via proton symport | H+ [extracellular space] + L-Malate [extracellular space] => H+ [cytosol] + L-Malate [cytosol] | several | - | k141_66_103 | -
Namalate symporter | L-Malate [extracellular space] + Sodium [extracellular space] => L-Malate [cytosol] + Sodium [cytosol] | several | - | k141_51_93 | -
Mannotetraose transport via ABC transporter | ATP [cytosol] + H2O [cytosol] + Mannotetraose [extracellular space] => ADP [cytosol] + H+ [cytosol] + Mannotetraose [cytosol] + Phosphate [cytosol] | several | - | - | -
L methionine R oxide transport via ABC system | ATP [cytosol] + H2O [cytosol] + L methionine R oxide [extracellular space] => ADP [cytosol] + H+ [cytosol] + L methionine R oxide [cytosol] + Phosphate [cytosol] | several | - | k141_47_13 | -
L methionine S oxide transport via ABC system | ATP [cytosol] + H2O [cytosol] + L Methionine S oxide [extracellular space] => ADP [cytosol] + H+ [cytosol] + L Methionine S oxide [cytosol] + Phosphate [cytosol] | several | - | k141_47_13 | -
L-methionine transport via ABC system | ATP [cytosol] + H2O [cytosol] + L-Methionine [extracellular space] => ADP [cytosol] + H+ [cytosol] + L-Methionine [cytosol] + Phosphate [cytosol] | several | - | k141_106_22 or k141_10_37 or k141_16_150 or k141_40_21 or k141_47_13 or k141_89_50 | -
Na+/fumarate symporter | Fumarate [extracellular space] + Sodium [extracellular space] => Fumarate [cytosol] + Sodium [cytosol] | several | - | k141_51_93 | -
Methanesulfonate transport via ABC system | ATP [cytosol] + H2O [cytosol] + Methanesulfonate [extracellular space] => ADP [cytosol] + H+ [cytosol] + Methanesulfonate [cytosol] + Phosphate [cytosol] | several | - | k141_86_319 | -
NADH: quinone oxidoreductas, NQR-type | 4 H+ [cytosol] + Sodium [cytosol] + NADH [cytosol] + Ubiquinone-8 [cytosol] => 3 H+ [periplasm] + Sodium [periplasm] + NAD+ [cytosol] + Ubiquinol-8 [cytosol] | several | - | k141_86_284 and k141_86_285 and k141_86_286 and k141_86_288 | -
Potassium/sodium symport system (periplasm) | Potassium [periplasm] + Sodium [periplasm] => Potassium [cytosol] + Sodium [cytosol] | several | - | k141_44_16 | -
Potassium transport via uniport (facilitated diffusion) | Potassium [extracellular space] <=> Potassium [cytosol] | several | - | k141_34_50 | -
NAKtr | Potassium [cytosol] + Sodium [extracellular space] => Potassium [extracellular space] + Sodium [cytosol] | several | - | k141_44_47 | -
Potassium ABC transporter | ATP [cytosol] + H2O [cytosol] + Potassium [extracellular space] => ADP [cytosol] + H+ [cytosol] + Potassium [cytosol] + Phosphate [cytosol] | several | 3.6.3.10, 3.6.3.12 | k141_83_16 or k141_83_17 or k141_8_76 or (k141_83_15 and k141_83_16 and k141_83_17) | -
Sodium proton antiporter (H:NA is 2) | 2 H+ [extracellular space] + Sodium [cytosol] => 2 H+ [cytosol] + Sodium [extracellular space] | several | - | k141_16_148 or k141_96_223 or (k141_16_148 and k141_64_87) | -
Ammonia ireversible transport (periplasm) | H+ [periplasm] + Ammonium [periplasm] => H+ [cytosol] + Ammonium [cytosol] | several | - | k141_51_100 | -
Octadecenoate transport via proton symport | H+ [periplasm] + Octadecenoate (n-C18:1) [periplasm] => H+ [cytosol] + Octadecenoate (n-C18:1) [cytosol] | several | - | - | -
OXAt_1 | Oxalate [extracellular space] <=> Oxalate [cytosol] | several | - | - | -
PIMEtr | Pimelate [extracellular space] => Pimelate [cytosol] | several | - | - | -
Phosphate transport via ABC system | ATP [cytosol] + H2O [cytosol] + Phosphate [extracellular space] => ADP [cytosol] + H+ [cytosol] + 2 Phosphate [cytosol] | several | 3.6.3.27 | k141_44_46 or k141_61_46 or k141_61_47 or k141_61_48 or k141_61_49 or (k141_61_47 and k141_61_49) or (k141_61_48 and k141_61_49) or (k141_61_46 and k141_61_47 and k141_61_49) or (k141_61_46 and k141_61_48 and k141_61_49) or (k141_61_47 and k141_61_48 and k141_61_49) or (k141_61_46 and k141_61_47 and k141_61_48 and k141_61_49) | -
Phosphate transport in/out via three Na+ symporter | 3 Sodium [extracellular space] + Phosphate [extracellular space] => 3 Sodium [cytosol] + Phosphate [cytosol] | several | - | k141_10_63 | -
Inorganic diphosphatase (sodium translocation) | H2O [cytosol] + Sodium [cytosol] + Diphosphate [cytosol] => H+ [cytosol] + Sodium [extracellular space] + 2 Phosphate [cytosol] | several | - | k141_79_57 | -
Propanoyl phosphate transport (transport mechanism unknown - evidence from biolog data) | Propanoyl phosphate [extracellular space] <=> Propanoyl phosphate [cytosol] | several | - | - | -
Diphosphate transport in via ABC system | ATP [cytosol] + H2O [cytosol] + Diphosphate [extracellular space] => ADP [cytosol] + H+ [cytosol] + Phosphate [cytosol] + Diphosphate [cytosol] | several | - | k141_61_46 and k141_61_47 and k141_61_49 | -
Diphosphate transporter, | H+ [extracellular space] + Diphosphate [extracellular space] => H+ [cytosol] + Diphosphate [cytosol] | several | - | k141_44_46 | -
L-proline transport via ABC system | ATP [cytosol] + H2O [cytosol] + L-Proline [extracellular space] => ADP [cytosol] + H+ [cytosol] + Phosphate [cytosol] + L-Proline [cytosol] | several | - | k141_106_22 or k141_10_37 or k141_16_150 or (k141_47_13 and k141_47_14) or (k141_47_13 and k141_47_14 and k141_47_15) | -
Putrescine transport via ABC system | ATP [cytosol] + H2O [cytosol] + Putrescine [extracellular space] => ADP [cytosol] + H+ [cytosol] + Phosphate [cytosol] + Putrescine [cytosol] | several | 3.6.3.31 | k141_51_11 or (k141_51_11 and k141_51_12) or (k141_51_11 and k141_51_13) or (k141_51_11 and k141_51_12 and k141_51_13) or (k141_51_11 and k141_51_12 and k141_51_13 and k141_51_14) | -
Agmatine/putrescine antiporter (periplasm) | Agmatine [periplasm] + Putrescine [cytosol] <=> Agmatine [cytosol] + Putrescine [periplasm] | several | - | - | -
Raffinose transport in via proton symport | H+ [extracellular space] + Raffinose [extracellular space] => H+ [cytosol] + Raffinose [cytosol] | several | - | - | -
Riboflavin transport in via proton symport | H+ [extracellular space] + Riboflavin C17H20N4O6 [extracellular space] => H+ [cytosol] + Riboflavin C17H20N4O6 [cytosol] | several | - | k141_25_19 | -
SALCt | Salicylate [extracellular space] <=> Salicylate [cytosol] | several | - | - | -
Tripeptide transport | ATP [cytosol] + H2O [cytosol] + Serine-glutamine-glycine tripeptide [extracellular space] => ADP [cytosol] + H+ [cytosol] + Phosphate [cytosol] + Serine-glutamine-glycine tripeptide [cytosol] | several | - | k141_51_176 | -
L-serine transport via ABC system (periplasm) | ATP [cytosol] + H2O [cytosol] + L-Serine [periplasm] => ADP [cytosol] + H+ [cytosol] + Phosphate [cytosol] + L-Serine [cytosol] | several | - | k141_8_136 | -
SKMt2 | H+ [extracellular space] + Shikimate [extracellular space] => H+ [cytosol] + Shikimate [cytosol] | several | - | - | -
Siderophore Mediated Iron Acquisition: Staphyloferrin A transport via ABC | ATP [cytosol] + H2O [cytosol] + Iron bound extracellular staphyloferrin B [extracellular space] => ADP [cytosol] + Fe2+ [cytosol] + H+ [cytosol] + Phosphate [cytosol] + Staphyloferrin B [cytosol] | several | - | k141_84_310 | -
STFRNBt | Staphyloferrin B [cytosol] => Staphyloferrin B [extracellular space] | several | - | - | -
Siderophore Mediated Iron Acquisition: Staphyloferrin B transport via ABC | ATP [cytosol] + H2O [cytosol] + Iron bound extracellular staphyloferrin A [extracellular space] => ADP [cytosol] + Fe2+ [cytosol] + H+ [cytosol] + Phosphate [cytosol] + Staphyloferrin A [cytosol] | several | - | k141_101_14 and k141_84_310 | -
Siderophore Mediated Iron Acquisition: Staphyloferrin A export | ATP [cytosol] + H2O [cytosol] + Staphyloferrin A [cytosol] => ADP [cytosol] + H+ [cytosol] + Phosphate [cytosol] + Staphyloferrin A [extracellular space] | several | - | k141_84_310 | -
Sulfate transport in via proton symport | H+ [extracellular space] + Sulfate [extracellular space] => H+ [cytosol] + Sulfate [cytosol] | several | - | k141_74_110 | -
Spermidine transport via ABC system | ATP [cytosol] + H2O [cytosol] + Spermidine [extracellular space] => ADP [cytosol] + H+ [cytosol] + Phosphate [cytosol] + Spermidine [cytosol] | several | 3.6.3.31 | k141_51_11 or k141_51_13 or (k141_51_11 and k141_51_12) or (k141_51_11 and k141_51_13) or (k141_51_11 and k141_51_12 and k141_51_13) or (k141_51_11 and k141_51_12 and k141_51_13 and k141_51_14) | -
Sulfate transport via ABC system | ATP [cytosol] + H2O [cytosol] + Sulfate [extracellular space] => ADP [cytosol] + H+ [cytosol] + Phosphate [cytosol] + Sulfate [cytosol] | several | 3.6.3.25 | k141_106_22 or k141_74_110 or k141_84_310 or k141_89_59 or k141_96_8 | -
Sulfur diffusion | Sulfur [extracellular space] <=> Sulfur [cytosol] | several | - | none (spontaneous) | -
D-tartrate transport (transport mechanism unknown - evidence from biolog data) | D-tartrate [extracellular space] <=> D-tartrate [cytosol] | several | - | - | -
Taurine transport via ABC system | ATP [cytosol] + H2O [cytosol] + Taurine [extracellular space] => ADP [cytosol] + H+ [cytosol] + Phosphate [cytosol] + Taurine [cytosol] | several | 3.6.3.36 | k141_86_319 | -
Thiamine transport via ABC system | ATP [cytosol] + H2O [cytosol] + Thiamin [extracellular space] => ADP [cytosol] + H+ [cytosol] + Phosphate [cytosol] + Thiamin [cytosol] | several | - | k141_104_8 | -
Thiosulfate transport via ABC system | ATP [cytosol] + H2O [cytosol] + Thiosulfate [extracellular space] => ADP [cytosol] + H+ [cytosol] + Phosphate [cytosol] + Thiosulfate [cytosol] | several | 3.6.3.25 | k141_84_310 | -
Urate permease | H+ [extracellular space] + Urate [extracellular space] => H+ [cytosol] + Urate [cytosol] | several | - | k141_34_40 or k141_51_285 | -
Uracil transport in via proton symport | H+ [extracellular space] + Uracil [extracellular space] => H+ [cytosol] + Uracil [cytosol] | several | - | k141_34_40 or k141_51_285 | -
L-valine transport via ABC system | ATP [cytosol] + H2O [cytosol] + L-Valine [extracellular space] => ADP [cytosol] + H+ [cytosol] + Phosphate [cytosol] + L-Valine [cytosol] | several | - | k141_106_22 or k141_10_37 or k141_16_150 or k141_96_6 | -
Xanthine transport in via proton symport | H+ [extracellular space] + Xanthine [extracellular space] => H+ [cytosol] + Xanthine [cytosol] | several | - | k141_34_40 or k141_51_285 | -
Xylotriose ABC transport | ATP [cytosol] + H2O [cytosol] + Xylotriose [extracellular space] => ADP [cytosol] + H+ [cytosol] + Phosphate [cytosol] + Xylotriose [cytosol] | several | - | k141_40_159 | -
Oligo-xylan ABC transport | ATP [cytosol] + H2O [cytosol] + Xylan (4 backbone units, 1 glcur side chain) [extracellular space] => ADP [cytosol] + H+ [cytosol] + Phosphate [cytosol] + Xylan (4 backbone units, 1 glcur side chain) [cytosol] | several | - | k141_40_159 | -
Xylobiose ABC transport | ATP [cytosol] + H2O [cytosol] + Xylobiose [extracellular space] => ADP [cytosol] + H+ [cytosol] + Phosphate [cytosol] + Xylobiose [cytosol] | several | - | k141_40_159 | -
D-xylose transport via ABC system | ATP [cytosol] + H2O [cytosol] + D-Xylose [extracellular space] => ADP [cytosol] + H+ [cytosol] + Phosphate [cytosol] + D-Xylose [cytosol] | several | - | k141_40_159 or k141_51_158 | -
D-xylose transport in via proton symport | H+ [extracellular space] + D-Xylose [extracellular space] => H+ [cytosol] + D-Xylose [cytosol] | several | - | k141_106_145 or k141_84_111 | -
Zinc transport via ABC system | ATP [cytosol] + H2O [cytosol] + Zinc [extracellular space] => ADP [cytosol] + H+ [cytosol] + Phosphate [cytosol] + Zinc [cytosol] | several | 3.6.3.5 | k141_10_52 or k141_16_139 or k141_74_24 or (k141_74_24 and k141_84_133) | -
Facilitated diffusion | Folate [extracellular space] => Folate [cytosol] | several | - | k141_25_19 | -
Acetoin transport via ABC system | R Acetoin [extracellular space] + ATP [cytosol] + H2O [cytosol] => R Acetoin [cytosol] + ADP [cytosol] + H+ [cytosol] + Phosphate [cytosol] | several | - | k141_89_50 or (k141_51_293 and k141_68_30) | -
Acetoin efflux  via ABC system | R Acetoin [cytosol] + ATP [cytosol] + H2O [cytosol] => R Acetoin [extracellular space] + ADP [cytosol] + H+ [cytosol] + Phosphate [cytosol] | several | - | k141_51_293 and k141_68_30 | -
Cobalt (Co+2) transport via diffusion (extracellular to cytoplasm) | Co2+ [cytosol] <=> Co2+ [extracellular space] | several | - | k141_63_20 or k141_79_54 | -
Cobalt transport via ABC system | ATP [cytosol] + Co2+ [extracellular space] + H2O [cytosol] => ADP [cytosol] + Co2+ [cytosol] + H+ [cytosol] + Phosphate [cytosol] | several | - | k141_16_139 or k141_25_19 or k141_36_93 or k141_86_319 | -
Copper transport via ABC system | ATP [cytosol] + Copper [extracellular space] + H2O [cytosol] => ADP [cytosol] + Copper [cytosol] + H+ [cytosol] + Phosphate [cytosol] | several | 3.6.3.4 | k141_86_265 | -
Copper export via ATPase | ATP [cytosol] + Copper [cytosol] + H2O [cytosol] => ADP [cytosol] + Copper [extracellular space] + H+ [cytosol] + Phosphate [cytosol] | several | 3.6.3.4 | k141_86_265 | -
LACLt2 | L-Lactate [extracellular space] <=> L-Lactate [cytosol] | several | - | k141_40_108 | -
Malate HNa lactate antiporter | 2 H+ [extracellular space] + L-Lactate [cytosol] + L-Malate [extracellular space] + Sodium [cytosol] => 2 H+ [cytosol] + L-Lactate [extracellular space] + L-Malate [cytosol] + Sodium [extracellular space] | several | - | k141_64_87 | -
D-methionine transport via ABC system | ATP [cytosol] + H2O [cytosol] + D-Methionine [extracellular space] => ADP [cytosol] + H+ [cytosol] + D-Methionine [cytosol] + Phosphate [cytosol] | several | - | k141_40_21 or k141_47_13 or k141_89_50 or (k141_47_14 and k141_96_8) | -
Methionine antiporter | H+ [extracellular space] + D-Methionine [cytosol] => H+ [cytosol] + D-Methionine [extracellular space] | several | - | k141_51_25 | -
Magnesium transport via ABC system | ATP [cytosol] + H2O [cytosol] + Magnesium [extracellular space] => ADP [cytosol] + H+ [cytosol] + Magnesium [cytosol] + Phosphate [cytosol] | several | 3.6.3.2 | k141_68_74 or k141_79_54 | -
Magnesium transport in/out via permease (no H+) | Magnesium [cytosol] <=> Magnesium [extracellular space] | several | - | k141_34_48 or k141_63_20 or k141_79_54 or k141_96_196 | -
Manganese transport via ABC system | ATP [cytosol] + H2O [cytosol] + Manganese [extracellular space] => ADP [cytosol] + H+ [cytosol] + Manganese [cytosol] + Phosphate [cytosol] | several | 3.6.3.35 | k141_104_8 or k141_74_24 or (k141_74_24 and k141_84_133) | -
Mn2t | 2 H+ [extracellular space] + Manganese [cytosol] => 2 H+ [cytosol] + Manganese [extracellular space] | several | - | k141_51_239 | -
Manganese transport in via proton symport | H+ [extracellular space] + Manganese [extracellular space] => H+ [cytosol] + Manganese [cytosol] | several | - | k141_51_239 | -
Molybdate transport via ABC system | ATP [cytosol] + H2O [cytosol] + Molybdate [extracellular space] => ADP [cytosol] + H+ [cytosol] + Molybdate [cytosol] + Phosphate [cytosol] | several | 3.6.3.29 | k141_82_3 or (k141_104_83 and k141_51_13) | -
T06232b | ATP [cytosol] + H2O [cytosol] + Molybdate [cytosol] => ADP [cytosol] + H+ [cytosol] + Molybdate [extracellular space] + Phosphate [cytosol] | several | 3.6.3.29 | k141_104_83 and k141_51_13 | -
Nickel transport via ABC system | ATP [cytosol] + H2O [cytosol] + Nickel [extracellular space] => ADP [cytosol] + H+ [cytosol] + Nickel [cytosol] + Phosphate [cytosol] | several | 3.6.3.24 | k141_10_37 | -
Nickel transport in/out via permease(noH+) | Nickel [cytosol] <=> Nickel [extracellular space] | several | - | k141_63_20 | -
D-ribose transport via ABC system | ATP [cytosol] + H2O [cytosol] + D-Ribose [extracellular space] => ADP [cytosol] + H+ [cytosol] + Phosphate [cytosol] + D-Ribose [cytosol] | several | 3.6.3.17 | k141_25_19 or k141_51_158 or k141_79_63 | -
D ribose transport out via ABC system | ATP [cytosol] + H2O [cytosol] + D-Ribose [cytosol] => ADP [cytosol] + H+ [cytosol] + Phosphate [cytosol] + D-Ribose [extracellular space] | several | - | k141_79_63 | -

Genes: k141_89_50, k141_51_293, k141_68_30, k141_51_176, k141_106_22, k141_10_37, k141_16_150, k141_96_6, k141_10_220, k141_84_111, k141_66_103, k141_25_19, k141_10_67, k141_10_52, k141_86_265, k141_47_13, k141_40_21, k141_63_20, k141_79_54, k141_16_139, k141_36_93, k141_86_319, k141_96_138, k141_34_43, k141_104_150, k141_104_83, k141_84_310, k141_101_14, k141_101_13, k141_51_11, k141_74_24, k141_84_311, k141_51_57, k141_106_145, k141_63_69, k141_96_265, k141_96_262, k141_104_79, k141_16_98, k141_66_7, k141_40_145, k141_16_182, k141_47_14, k141_47_15, k141_8_136, k141_96_8, k141_104_8, k141_51_93, k141_8_99, k141_83_16, k141_83_17, k141_8_76, k141_83_15, k141_34_50, k141_40_108, k141_13_30, k141_64_87, k141_51_25, k141_68_74, k141_34_48, k141_96_196, k141_84_133, k141_51_239, k141_82_3, k141_51_13, k141_86_284, k141_86_285, k141_86_286, k141_86_288, k141_44_16, k141_44_47, k141_16_148, k141_96_223, k141_51_100, k141_44_46, k141_61_46, k141_61_47, k141_61_48, k141_61_49, k141_10_63, k141_79_57, k141_51_12, k141_51_14, k141_51_158, k141_79_63, k141_74_110, k141_89_59, k141_34_40, k141_51_285, k141_40_159